# Lysophosphatidylcholine acyltransferase (TAZ1, UniProt Q06510) (part 20 of 42)

Organism: Saccharomyces cerevisiae S288C

## Reactions catalysed
MLCL(0:0/14:0/18:1(11Z)/22:1(11Z)) + PC(14:0/14:0) => CL(14:0/14:0/18:1(11Z)/22:1(11Z)) + LysoPC(14:0/0:0)
MLCL(0:0/14:0/18:1(11Z)/22:1(9Z)) + PC(14:0/14:0) => CL(14:0/14:0/18:1(11Z)/22:1(9Z)) + LysoPC(14:0/0:0)
MLCL(0:0/14:0/18:1(11Z)/24:0) + PC(14:0/14:0) => CL(14:0/14:0/18:1(11Z)/24:0) + LysoPC(14:0/0:0)
MLCL(0:0/14:0/18:1(11Z)/24:1(11Z)) + PC(14:0/14:0) => CL(14:0/14:0/18:1(11Z)/24:1(11Z)) + LysoPC(14:0/0:0)
MLCL(0:0/14:0/18:1(11Z)/24:1(9Z)) + PC(14:0/14:0) => CL(14:0/14:0/18:1(11Z)/24:1(9Z)) + LysoPC(14:0/0:0)
MLCL(0:0/14:0/18:1(11Z)/26:0) + PC(14:0/14:0) => CL(14:0/14:0/18:1(11Z)/26:0) + LysoPC(14:0/0:0)
MLCL(0:0/14:0/18:1(11Z)/26:1(11Z)) + PC(14:0/14:0) => CL(14:0/14:0/18:1(11Z)/26:1(11Z)) + LysoPC(14:0/0:0)
MLCL(0:0/14:0/18:1(11Z)/26:1(9Z)) + PC(14:0/14:0) => CL(14:0/14:0/18:1(11Z)/26:1(9Z)) + LysoPC(14:0/0:0)
MLCL(0:0/14:0/18:1(9Z)/20:0) + PC(14:0/14:0) => CL(14:0/14:0/18:1(9Z)/20:0) + LysoPC(14:0/0:0)
MLCL(0:0/14:0/18:1(9Z)/20:1(11Z)) + PC(14:0/14:0) => CL(14:0/14:0/18:1(9Z)/20:1(11Z)) + LysoPC(14:0/0:0)
MLCL(0:0/14:0/18:1(9Z)/20:1(13Z)) + PC(14:0/14:0) => CL(14:0/14:0/18:1(9Z)/20:1(13Z)) + LysoPC(14:0/0:0)
MLCL(0:0/14:0/18:1(9Z)/22:0) + PC(14:0/14:0) => CL(14:0/14:0/18:1(9Z)/22:0) + LysoPC(14:0/0:0)
MLCL(0:0/14:0/18:1(9Z)/22:1(11Z)) + PC(14:0/14:0) => CL(14:0/14:0/18:1(9Z)/22:1(11Z)) + LysoPC(14:0/0:0)
MLCL(0:0/14:0/18:1(9Z)/22:1(9Z)) + PC(14:0/14:0) => CL(14:0/14:0/18:1(9Z)/22:1(9Z)) + LysoPC(14:0/0:0)
MLCL(0:0/14:0/18:1(9Z)/24:0) + PC(14:0/14:0) => CL(14:0/14:0/18:1(9Z)/24:0) + LysoPC(14:0/0:0)
MLCL(0:0/14:0/18:1(9Z)/24:1(11Z)) + PC(14:0/14:0) => CL(14:0/14:0/18:1(9Z)/24:1(11Z)) + LysoPC(14:0/0:0)
MLCL(0:0/14:0/18:1(9Z)/24:1(9Z)) + PC(14:0/14:0) => CL(14:0/14:0/18:1(9Z)/24:1(9Z)) + LysoPC(14:0/0:0)
MLCL(0:0/14:0/18:1(9Z)/26:0) + PC(14:0/14:0) => CL(14:0/14:0/18:1(9Z)/26:0) + LysoPC(14:0/0:0)
MLCL(0:0/14:0/18:1(9Z)/26:1(11Z)) + PC(14:0/14:0) => CL(14:0/14:0/18:1(9Z)/26:1(11Z)) + LysoPC(14:0/0:0)
MLCL(0:0/14:0/18:1(9Z)/26:1(9Z)) + PC(14:0/14:0) => CL(14:0/14:0/18:1(9Z)/26:1(9Z)) + LysoPC(14:0/0:0)
MLCL(0:0/14:0/20:0/20:1(11Z)) + PC(14:0/14:0) => CL(14:0/14:0/20:0/20:1(11Z)) + LysoPC(14:0/0:0)
MLCL(0:0/14:0/20:0/20:1(13Z)) + PC(14:0/14:0) => CL(14:0/14:0/20:0/20:1(13Z)) + LysoPC(14:0/0:0)
MLCL(0:0/14:0/20:0/22:0) + PC(14:0/14:0) => CL(14:0/14:0/20:0/22:0) + LysoPC(14:0/0:0)
MLCL(0:0/14:0/20:0/22:1(11Z)) + PC(14:0/14:0) => CL(14:0/14:0/20:0/22:1(11Z)) + LysoPC(14:0/0:0)
MLCL(0:0/14:0/20:0/22:1(9Z)) + PC(14:0/14:0) => CL(14:0/14:0/20:0/22:1(9Z)) + LysoPC(14:0/0:0)
MLCL(0:0/14:0/20:0/24:0) + PC(14:0/14:0) => CL(14:0/14:0/20:0/24:0) + LysoPC(14:0/0:0)
MLCL(0:0/14:0/20:0/24:1(11Z)) + PC(14:0/14:0) => CL(14:0/14:0/20:0/24:1(11Z)) + LysoPC(14:0/0:0)
MLCL(0:0/14:0/20:0/24:1(9Z)) + PC(14:0/14:0) => CL(14:0/14:0/20:0/24:1(9Z)) + LysoPC(14:0/0:0)
MLCL(0:0/14:0/20:1(11Z)/22:0) + PC(14:0/14:0) => CL(14:0/14:0/20:1(11Z)/22:0) + LysoPC(14:0/0:0)
MLCL(0:0/14:0/20:1(11Z)/22:1(11Z)) + PC(14:0/14:0) => CL(14:0/14:0/20:1(11Z)/22:1(11Z)) + LysoPC(14:0/0:0)
MLCL(0:0/14:0/20:1(11Z)/22:1(9Z)) + PC(14:0/14:0) => CL(14:0/14:0/20:1(11Z)/22:1(9Z)) + LysoPC(14:0/0:0)
MLCL(0:0/14:0/20:1(11Z)/24:0) + PC(14:0/14:0) => CL(14:0/14:0/20:1(11Z)/24:0) + LysoPC(14:0/0:0)
MLCL(0:0/14:0/20:1(11Z)/24:1(11Z)) + PC(14:0/14:0) => CL(14:0/14:0/20:1(11Z)/24:1(11Z)) + LysoPC(14:0/0:0)
MLCL(0:0/14:0/20:1(11Z)/24:1(9Z)) + PC(14:0/14:0) => CL(14:0/14:0/20:1(11Z)/24:1(9Z)) + LysoPC(14:0/0:0)
MLCL(0:0/14:0/20:1(13Z)/22:0) + PC(14:0/14:0) => CL(14:0/14:0/20:1(13Z)/22:0) + LysoPC(14:0/0:0)
MLCL(0:0/14:0/20:1(13Z)/22:1(11Z)) + PC(14:0/14:0) => CL(14:0/14:0/20:1(13Z)/22:1(11Z)) + LysoPC(14:0/0:0)
MLCL(0:0/14:0/20:1(13Z)/22:1(9Z)) + PC(14:0/14:0) => CL(14:0/14:0/20:1(13Z)/22:1(9Z)) + LysoPC(14:0/0:0)
MLCL(0:0/14:0/20:1(13Z)/24:0) + PC(14:0/14:0) => CL(14:0/14:0/20:1(13Z)/24:0) + LysoPC(14:0/0:0)
MLCL(0:0/14:0/20:1(13Z)/24:1(11Z)) + PC(14:0/14:0) => CL(14:0/14:0/20:1(13Z)/24:1(11Z)) + LysoPC(14:0/0:0)
MLCL(0:0/14:0/20:1(13Z)/24:1(9Z)) + PC(14:0/14:0) => CL(14:0/14:0/20:1(13Z)/24:1(9Z)) + LysoPC(14:0/0:0)
MLCL(0:0/14:0/22:0/22:1(11Z)) + PC(14:0/14:0) => CL(14:0/14:0/22:0/22:1(11Z)) + LysoPC(14:0/0:0)
MLCL(0:0/14:0/22:0/22:1(9Z)) + PC(14:0/14:0) => CL(14:0/14:0/22:0/22:1(9Z)) + LysoPC(14:0/0:0)
MLCL(0:0/14:1(11Z)/14:1(11Z)/18:0) + PC(14:0/14:0) => CL(14:0/14:1(11Z)/14:1(11Z)/18:0) + LysoPC(14:0/0:0)
MLCL(0:0/14:1(11Z)/14:1(11Z)/18:1(11Z)) + PC(14:0/14:0) => CL(14:0/14:1(11Z)/14:1(11Z)/18:1(11Z)) + LysoPC(14:0/0:0)
MLCL(0:0/14:1(11Z)/14:1(11Z)/18:1(9Z)) + PC(14:0/14:0) => CL(14:0/14:1(11Z)/14:1(11Z)/18:1(9Z)) + LysoPC(14:0/0:0)
MLCL(0:0/14:1(11Z)/14:1(11Z)/20:0) + PC(14:0/14:0) => CL(14:0/14:1(11Z)/14:1(11Z)/20:0) + LysoPC(14:0/0:0)
MLCL(0:0/14:1(11Z)/14:1(11Z)/20:1(11Z)) + PC(14:0/14:0) => CL(14:0/14:1(11Z)/14:1(11Z)/20:1(11Z)) + LysoPC(14:0/0:0)
MLCL(0:0/14:1(11Z)/14:1(11Z)/20:1(13Z)) + PC(14:0/14:0) => CL(14:0/14:1(11Z)/14:1(11Z)/20:1(13Z)) + LysoPC(14:0/0:0)
MLCL(0:0/14:1(11Z)/14:1(11Z)/22:0) + PC(14:0/14:0) => CL(14:0/14:1(11Z)/14:1(11Z)/22:0) + LysoPC(14:0/0:0)
MLCL(0:0/14:1(11Z)/14:1(11Z)/22:1(11Z)) + PC(14:0/14:0) => CL(14:0/14:1(11Z)/14:1(11Z)/22:1(11Z)) + LysoPC(14:0/0:0)
MLCL(0:0/14:1(11Z)/14:1(11Z)/22:1(9Z)) + PC(14:0/14:0) => CL(14:0/14:1(11Z)/14:1(11Z)/22:1(9Z)) + LysoPC(14:0/0:0)
MLCL(0:0/14:1(11Z)/14:1(11Z)/24:0) + PC(14:0/14:0) => CL(14:0/14:1(11Z)/14:1(11Z)/24:0) + LysoPC(14:0/0:0)
MLCL(0:0/14:1(11Z)/14:1(11Z)/24:1(11Z)) + PC(14:0/14:0) => CL(14:0/14:1(11Z)/14:1(11Z)/24:1(11Z)) + LysoPC(14:0/0:0)
MLCL(0:0/14:1(11Z)/14:1(11Z)/24:1(9Z)) + PC(14:0/14:0) => CL(14:0/14:1(11Z)/14:1(11Z)/24:1(9Z)) + LysoPC(14:0/0:0)
MLCL(0:0/14:1(11Z)/14:1(11Z)/26:0) + PC(14:0/14:0) => CL(14:0/14:1(11Z)/14:1(11Z)/26:0) + LysoPC(14:0/0:0)
MLCL(0:0/14:1(11Z)/14:1(11Z)/26:1(11Z)) + PC(14:0/14:0) => CL(14:0/14:1(11Z)/14:1(11Z)/26:1(11Z)) + LysoPC(14:0/0:0)
MLCL(0:0/14:1(11Z)/14:1(11Z)/26:1(9Z)) + PC(14:0/14:0) => CL(14:0/14:1(11Z)/14:1(11Z)/26:1(9Z)) + LysoPC(14:0/0:0)
MLCL(0:0/14:1(11Z)/14:1(11Z)/28:0) + PC(14:0/14:0) => CL(14:0/14:1(11Z)/14:1(11Z)/28:0) + LysoPC(14:0/0:0)
MLCL(0:0/14:1(11Z)/14:1(11Z)/28:1(11Z)) + PC(14:0/14:0) => CL(14:0/14:1(11Z)/14:1(11Z)/28:1(11Z)) + LysoPC(14:0/0:0)
MLCL(0:0/14:1(11Z)/14:1(11Z)/28:1(9Z)) + PC(14:0/14:0) => CL(14:0/14:1(11Z)/14:1(11Z)/28:1(9Z)) + LysoPC(14:0/0:0)
MLCL(0:0/14:1(11Z)/14:1(11Z)/30:0) + PC(14:0/14:0) => CL(14:0/14:1(11Z)/14:1(11Z)/30:0) + LysoPC(14:0/0:0)
MLCL(0:0/14:1(11Z)/14:1(9Z)/18:0) + PC(14:0/14:0) => CL(14:0/14:1(11Z)/14:1(9Z)/18:0) + LysoPC(14:0/0:0)
MLCL(0:0/14:1(11Z)/14:1(9Z)/18:1(11Z)) + PC(14:0/14:0) => CL(14:0/14:1(11Z)/14:1(9Z)/18:1(11Z)) + LysoPC(14:0/0:0)
MLCL(0:0/14:1(11Z)/14:1(9Z)/18:1(9Z)) + PC(14:0/14:0) => CL(14:0/14:1(11Z)/14:1(9Z)/18:1(9Z)) + LysoPC(14:0/0:0)
MLCL(0:0/14:1(11Z)/14:1(9Z)/20:0) + PC(14:0/14:0) => CL(14:0/14:1(11Z)/14:1(9Z)/20:0) + LysoPC(14:0/0:0)
MLCL(0:0/14:1(11Z)/14:1(9Z)/20:1(11Z)) + PC(14:0/14:0) => CL(14:0/14:1(11Z)/14:1(9Z)/20:1(11Z)) + LysoPC(14:0/0:0)
MLCL(0:0/14:1(11Z)/14:1(9Z)/20:1(13Z)) + PC(14:0/14:0) => CL(14:0/14:1(11Z)/14:1(9Z)/20:1(13Z)) + LysoPC(14:0/0:0)
MLCL(0:0/14:1(11Z)/14:1(9Z)/22:0) + PC(14:0/14:0) => CL(14:0/14:1(11Z)/14:1(9Z)/22:0) + LysoPC(14:0/0:0)
MLCL(0:0/14:1(11Z)/14:1(9Z)/22:1(11Z)) + PC(14:0/14:0) => CL(14:0/14:1(11Z)/14:1(9Z)/22:1(11Z)) + LysoPC(14:0/0:0)
MLCL(0:0/14:1(11Z)/14:1(9Z)/22:1(9Z)) + PC(14:0/14:0) => CL(14:0/14:1(11Z)/14:1(9Z)/22:1(9Z)) + LysoPC(14:0/0:0)
MLCL(0:0/14:1(11Z)/14:1(9Z)/24:0) + PC(14:0/14:0) => CL(14:0/14:1(11Z)/14:1(9Z)/24:0) + LysoPC(14:0/0:0)
MLCL(0:0/14:1(11Z)/14:1(9Z)/24:1(11Z)) + PC(14:0/14:0) => CL(14:0/14:1(11Z)/14:1(9Z)/24:1(11Z)) + LysoPC(14:0/0:0)
MLCL(0:0/14:1(11Z)/14:1(9Z)/24:1(9Z)) + PC(14:0/14:0) => CL(14:0/14:1(11Z)/14:1(9Z)/24:1(9Z)) + LysoPC(14:0/0:0)
MLCL(0:0/14:1(11Z)/14:1(9Z)/26:0) + PC(14:0/14:0) => CL(14:0/14:1(11Z)/14:1(9Z)/26:0) + LysoPC(14:0/0:0)
MLCL(0:0/14:1(11Z)/14:1(9Z)/26:1(11Z)) + PC(14:0/14:0) => CL(14:0/14:1(11Z)/14:1(9Z)/26:1(11Z)) + LysoPC(14:0/0:0)
MLCL(0:0/14:1(11Z)/14:1(9Z)/26:1(9Z)) + PC(14:0/14:0) => CL(14:0/14:1(11Z)/14:1(9Z)/26:1(9Z)) + LysoPC(14:0/0:0)
MLCL(0:0/14:1(11Z)/14:1(9Z)/28:0) + PC(14:0/14:0) => CL(14:0/14:1(11Z)/14:1(9Z)/28:0) + LysoPC(14:0/0:0)
MLCL(0:0/14:1(11Z)/14:1(9Z)/28:1(11Z)) + PC(14:0/14:0) => CL(14:0/14:1(11Z)/14:1(9Z)/28:1(11Z)) + LysoPC(14:0/0:0)
MLCL(0:0/14:1(11Z)/14:1(9Z)/28:1(9Z)) + PC(14:0/14:0) => CL(14:0/14:1(11Z)/14:1(9Z)/28:1(9Z)) + LysoPC(14:0/0:0)
MLCL(0:0/14:1(11Z)/14:1(9Z)/30:0) + PC(14:0/14:0) => CL(14:0/14:1(11Z)/14:1(9Z)/30:0) + LysoPC(14:0/0:0)
MLCL(0:0/14:1(11Z)/15:0/23:1(11Z)) + PC(14:0/14:0) => CL(14:0/14:1(11Z)/15:0/23:1(11Z)) + LysoPC(14:0/0:0)
MLCL(0:0/14:1(11Z)/15:0/23:1(9Z)) + PC(14:0/14:0) => CL(14:0/14:1(11Z)/15:0/23:1(9Z)) + LysoPC(14:0/0:0)
MLCL(0:0/14:1(11Z)/15:0/25:0) + PC(14:0/14:0) => CL(14:0/14:1(11Z)/15:0/25:0) + LysoPC(14:0/0:0)
MLCL(0:0/14:1(11Z)/15:0/25:1(11Z)) + PC(14:0/14:0) => CL(14:0/14:1(11Z)/15:0/25:1(11Z)) + LysoPC(14:0/0:0)
MLCL(0:0/14:1(11Z)/15:0/25:1(9Z)) + PC(14:0/14:0) => CL(14:0/14:1(11Z)/15:0/25:1(9Z)) + LysoPC(14:0/0:0)
MLCL(0:0/14:1(11Z)/15:0/27:0) + PC(14:0/14:0) => CL(14:0/14:1(11Z)/15:0/27:0) + LysoPC(14:0/0:0)
MLCL(0:0/14:1(11Z)/15:0/27:1(11Z)) + PC(14:0/14:0) => CL(14:0/14:1(11Z)/15:0/27:1(11Z)) + LysoPC(14:0/0:0)
MLCL(0:0/14:1(11Z)/15:0/27:1(9Z)) + PC(14:0/14:0) => CL(14:0/14:1(11Z)/15:0/27:1(9Z)) + LysoPC(14:0/0:0)
MLCL(0:0/14:1(11Z)/15:0/29:0) + PC(14:0/14:0) => CL(14:0/14:1(11Z)/15:0/29:0) + LysoPC(14:0/0:0)
MLCL(0:0/14:1(11Z)/15:1(11Z)/23:1(11Z)) + PC(14:0/14:0) => CL(14:0/14:1(11Z)/15:1(11Z)/23:1(11Z)) + LysoPC(14:0/0:0)
MLCL(0:0/14:1(11Z)/15:1(11Z)/23:1(9Z)) + PC(14:0/14:0) => CL(14:0/14:1(11Z)/15:1(11Z)/23:1(9Z)) + LysoPC(14:0/0:0)
MLCL(0:0/14:1(11Z)/15:1(11Z)/25:0) + PC(14:0/14:0) => CL(14:0/14:1(11Z)/15:1(11Z)/25:0) + LysoPC(14:0/0:0)
MLCL(0:0/14:1(11Z)/15:1(11Z)/25:1(11Z)) + PC(14:0/14:0) => CL(14:0/14:1(11Z)/15:1(11Z)/25:1(11Z)) + LysoPC(14:0/0:0)
MLCL(0:0/14:1(11Z)/15:1(11Z)/25:1(9Z)) + PC(14:0/14:0) => CL(14:0/14:1(11Z)/15:1(11Z)/25:1(9Z)) + LysoPC(14:0/0:0)
MLCL(0:0/14:1(11Z)/15:1(11Z)/27:0) + PC(14:0/14:0) => CL(14:0/14:1(11Z)/15:1(11Z)/27:0) + LysoPC(14:0/0:0)
MLCL(0:0/14:1(11Z)/15:1(11Z)/27:1(11Z)) + PC(14:0/14:0) => CL(14:0/14:1(11Z)/15:1(11Z)/27:1(11Z)) + LysoPC(14:0/0:0)
MLCL(0:0/14:1(11Z)/15:1(11Z)/27:1(9Z)) + PC(14:0/14:0) => CL(14:0/14:1(11Z)/15:1(11Z)/27:1(9Z)) + LysoPC(14:0/0:0)
MLCL(0:0/14:1(11Z)/15:1(11Z)/29:0) + PC(14:0/14:0) => CL(14:0/14:1(11Z)/15:1(11Z)/29:0) + LysoPC(14:0/0:0)
MLCL(0:0/14:1(11Z)/15:1(9Z)/23:1(11Z)) + PC(14:0/14:0) => CL(14:0/14:1(11Z)/15:1(9Z)/23:1(11Z)) + LysoPC(14:0/0:0)
MLCL(0:0/14:1(11Z)/15:1(9Z)/23:1(9Z)) + PC(14:0/14:0) => CL(14:0/14:1(11Z)/15:1(9Z)/23:1(9Z)) + LysoPC(14:0/0:0)
MLCL(0:0/14:1(11Z)/15:1(9Z)/25:0) + PC(14:0/14:0) => CL(14:0/14:1(11Z)/15:1(9Z)/25:0) + LysoPC(14:0/0:0)
MLCL(0:0/14:1(11Z)/15:1(9Z)/25:1(11Z)) + PC(14:0/14:0) => CL(14:0/14:1(11Z)/15:1(9Z)/25:1(11Z)) + LysoPC(14:0/0:0)
MLCL(0:0/14:1(11Z)/15:1(9Z)/25:1(9Z)) + PC(14:0/14:0) => CL(14:0/14:1(11Z)/15:1(9Z)/25:1(9Z)) + LysoPC(14:0/0:0)
MLCL(0:0/14:1(11Z)/15:1(9Z)/27:0) + PC(14:0/14:0) => CL(14:0/14:1(11Z)/15:1(9Z)/27:0) + LysoPC(14:0/0:0)
MLCL(0:0/14:1(11Z)/15:1(9Z)/27:1(11Z)) + PC(14:0/14:0) => CL(14:0/14:1(11Z)/15:1(9Z)/27:1(11Z)) + LysoPC(14:0/0:0)
MLCL(0:0/14:1(11Z)/15:1(9Z)/27:1(9Z)) + PC(14:0/14:0) => CL(14:0/14:1(11Z)/15:1(9Z)/27:1(9Z)) + LysoPC(14:0/0:0)
MLCL(0:0/14:1(11Z)/15:1(9Z)/29:0) + PC(14:0/14:0) => CL(14:0/14:1(11Z)/15:1(9Z)/29:0) + LysoPC(14:0/0:0)
MLCL(0:0/14:1(11Z)/16:0/16:0) + PC(14:0/14:0) => CL(14:0/14:1(11Z)/16:0/16:0) + LysoPC(14:0/0:0)
MLCL(0:0/14:1(11Z)/16:0/16:1(11Z)) + PC(14:0/14:0) => CL(14:0/14:1(11Z)/16:0/16:1(11Z)) + LysoPC(14:0/0:0)
MLCL(0:0/14:1(11Z)/16:0/16:1(9Z)) + PC(14:0/14:0) => CL(14:0/14:1(11Z)/16:0/16:1(9Z)) + LysoPC(14:0/0:0)
MLCL(0:0/14:1(11Z)/16:0/18:0) + PC(14:0/14:0) => CL(14:0/14:1(11Z)/16:0/18:0) + LysoPC(14:0/0:0)
MLCL(0:0/14:1(11Z)/16:0/18:1(11Z)) + PC(14:0/14:0) => CL(14:0/14:1(11Z)/16:0/18:1(11Z)) + LysoPC(14:0/0:0)
MLCL(0:0/14:1(11Z)/16:0/18:1(9Z)) + PC(14:0/14:0) => CL(14:0/14:1(11Z)/16:0/18:1(9Z)) + LysoPC(14:0/0:0)
MLCL(0:0/14:1(11Z)/16:0/20:0) + PC(14:0/14:0) => CL(14:0/14:1(11Z)/16:0/20:0) + LysoPC(14:0/0:0)
MLCL(0:0/14:1(11Z)/16:0/20:1(11Z)) + PC(14:0/14:0) => CL(14:0/14:1(11Z)/16:0/20:1(11Z)) + LysoPC(14:0/0:0)
MLCL(0:0/14:1(11Z)/16:0/20:1(13Z)) + PC(14:0/14:0) => CL(14:0/14:1(11Z)/16:0/20:1(13Z)) + LysoPC(14:0/0:0)
MLCL(0:0/14:1(11Z)/16:0/22:0) + PC(14:0/14:0) => CL(14:0/14:1(11Z)/16:0/22:0) + LysoPC(14:0/0:0)
MLCL(0:0/14:1(11Z)/16:0/22:1(11Z)) + PC(14:0/14:0) => CL(14:0/14:1(11Z)/16:0/22:1(11Z)) + LysoPC(14:0/0:0)
MLCL(0:0/14:1(11Z)/16:0/22:1(9Z)) + PC(14:0/14:0) => CL(14:0/14:1(11Z)/16:0/22:1(9Z)) + LysoPC(14:0/0:0)
MLCL(0:0/14:1(11Z)/16:0/24:0) + PC(14:0/14:0) => CL(14:0/14:1(11Z)/16:0/24:0) + LysoPC(14:0/0:0)
MLCL(0:0/14:1(11Z)/16:0/24:1(11Z)) + PC(14:0/14:0) => CL(14:0/14:1(11Z)/16:0/24:1(11Z)) + LysoPC(14:0/0:0)
MLCL(0:0/14:1(11Z)/16:0/24:1(9Z)) + PC(14:0/14:0) => CL(14:0/14:1(11Z)/16:0/24:1(9Z)) + LysoPC(14:0/0:0)
MLCL(0:0/14:1(11Z)/16:0/26:0) + PC(14:0/14:0) => CL(14:0/14:1(11Z)/16:0/26:0) + LysoPC(14:0/0:0)
MLCL(0:0/14:1(11Z)/16:0/26:1(11Z)) + PC(14:0/14:0) => CL(14:0/14:1(11Z)/16:0/26:1(11Z)) + LysoPC(14:0/0:0)
MLCL(0:0/14:1(11Z)/16:0/26:1(9Z)) + PC(14:0/14:0) => CL(14:0/14:1(11Z)/16:0/26:1(9Z)) + LysoPC(14:0/0:0)
MLCL(0:0/14:1(11Z)/16:0/28:0) + PC(14:0/14:0) => CL(14:0/14:1(11Z)/16:0/28:0) + LysoPC(14:0/0:0)
MLCL(0:0/14:1(11Z)/16:0/28:1(11Z)) + PC(14:0/14:0) => CL(14:0/14:1(11Z)/16:0/28:1(11Z)) + LysoPC(14:0/0:0)
MLCL(0:0/14:1(11Z)/16:0/28:1(9Z)) + PC(14:0/14:0) => CL(14:0/14:1(11Z)/16:0/28:1(9Z)) + LysoPC(14:0/0:0)
MLCL(0:0/14:1(11Z)/16:1(11Z)/16:1(11Z)) + PC(14:0/14:0) => CL(14:0/14:1(11Z)/16:1(11Z)/16:1(11Z)) + LysoPC(14:0/0:0)
MLCL(0:0/14:1(11Z)/16:1(11Z)/16:1(9Z)) + PC(14:0/14:0) => CL(14:0/14:1(11Z)/16:1(11Z)/16:1(9Z)) + LysoPC(14:0/0:0)
MLCL(0:0/14:1(11Z)/16:1(11Z)/18:0) + PC(14:0/14:0) => CL(14:0/14:1(11Z)/16:1(11Z)/18:0) + LysoPC(14:0/0:0)
MLCL(0:0/14:1(11Z)/16:1(11Z)/18:1(11Z)) + PC(14:0/14:0) => CL(14:0/14:1(11Z)/16:1(11Z)/18:1(11Z)) + LysoPC(14:0/0:0)
MLCL(0:0/14:1(11Z)/16:1(11Z)/18:1(9Z)) + PC(14:0/14:0) => CL(14:0/14:1(11Z)/16:1(11Z)/18:1(9Z)) + LysoPC(14:0/0:0)
MLCL(0:0/14:1(11Z)/16:1(11Z)/20:0) + PC(14:0/14:0) => CL(14:0/14:1(11Z)/16:1(11Z)/20:0) + LysoPC(14:0/0:0)
MLCL(0:0/14:1(11Z)/16:1(11Z)/20:1(11Z)) + PC(14:0/14:0) => CL(14:0/14:1(11Z)/16:1(11Z)/20:1(11Z)) + LysoPC(14:0/0:0)
MLCL(0:0/14:1(11Z)/16:1(11Z)/20:1(13Z)) + PC(14:0/14:0) => CL(14:0/14:1(11Z)/16:1(11Z)/20:1(13Z)) + LysoPC(14:0/0:0)
MLCL(0:0/14:1(11Z)/16:1(11Z)/22:0) + PC(14:0/14:0) => CL(14:0/14:1(11Z)/16:1(11Z)/22:0) + LysoPC(14:0/0:0)
MLCL(0:0/14:1(11Z)/16:1(11Z)/22:1(11Z)) + PC(14:0/14:0) => CL(14:0/14:1(11Z)/16:1(11Z)/22:1(11Z)) + LysoPC(14:0/0:0)
MLCL(0:0/14:1(11Z)/16:1(11Z)/22:1(9Z)) + PC(14:0/14:0) => CL(14:0/14:1(11Z)/16:1(11Z)/22:1(9Z)) + LysoPC(14:0/0:0)
MLCL(0:0/14:1(11Z)/16:1(11Z)/24:0) + PC(14:0/14:0) => CL(14:0/14:1(11Z)/16:1(11Z)/24:0) + LysoPC(14:0/0:0)
MLCL(0:0/14:1(11Z)/16:1(11Z)/24:1(11Z)) + PC(14:0/14:0) => CL(14:0/14:1(11Z)/16:1(11Z)/24:1(11Z)) + LysoPC(14:0/0:0)
MLCL(0:0/14:1(11Z)/16:1(11Z)/24:1(9Z)) + PC(14:0/14:0) => CL(14:0/14:1(11Z)/16:1(11Z)/24:1(9Z)) + LysoPC(14:0/0:0)
MLCL(0:0/14:1(11Z)/16:1(11Z)/26:0) + PC(14:0/14:0) => CL(14:0/14:1(11Z)/16:1(11Z)/26:0) + LysoPC(14:0/0:0)
MLCL(0:0/14:1(11Z)/16:1(11Z)/26:1(11Z)) + PC(14:0/14:0) => CL(14:0/14:1(11Z)/16:1(11Z)/26:1(11Z)) + LysoPC(14:0/0:0)
MLCL(0:0/14:1(11Z)/16:1(11Z)/26:1(9Z)) + PC(14:0/14:0) => CL(14:0/14:1(11Z)/16:1(11Z)/26:1(9Z)) + LysoPC(14:0/0:0)
MLCL(0:0/14:1(11Z)/16:1(11Z)/28:0) + PC(14:0/14:0) => CL(14:0/14:1(11Z)/16:1(11Z)/28:0) + LysoPC(14:0/0:0)
MLCL(0:0/14:1(11Z)/16:1(11Z)/28:1(11Z)) + PC(14:0/14:0) => CL(14:0/14:1(11Z)/16:1(11Z)/28:1(11Z)) + LysoPC(14:0/0:0)
MLCL(0:0/14:1(11Z)/16:1(11Z)/28:1(9Z)) + PC(14:0/14:0) => CL(14:0/14:1(11Z)/16:1(11Z)/28:1(9Z)) + LysoPC(14:0/0:0)
MLCL(0:0/14:1(11Z)/16:1(9Z)/16:1(11Z)) + PC(14:0/14:0) => CL(14:0/14:1(11Z)/16:1(9Z)/16:1(11Z)) + LysoPC(14:0/0:0)
MLCL(0:0/14:1(11Z)/16:1(9Z)/16:1(9Z)) + PC(14:0/14:0) => CL(14:0/14:1(11Z)/16:1(9Z)/16:1(9Z)) + LysoPC(14:0/0:0)
MLCL(0:0/14:1(11Z)/16:1(9Z)/18:0) + PC(14:0/14:0) => CL(14:0/14:1(11Z)/16:1(9Z)/18:0) + LysoPC(14:0/0:0)
MLCL(0:0/14:1(11Z)/16:1(9Z)/18:1(11Z)) + PC(14:0/14:0) => CL(14:0/14:1(11Z)/16:1(9Z)/18:1(11Z)) + LysoPC(14:0/0:0)
MLCL(0:0/14:1(11Z)/16:1(9Z)/18:1(9Z)) + PC(14:0/14:0) => CL(14:0/14:1(11Z)/16:1(9Z)/18:1(9Z)) + LysoPC(14:0/0:0)
MLCL(0:0/14:1(11Z)/16:1(9Z)/20:0) + PC(14:0/14:0) => CL(14:0/14:1(11Z)/16:1(9Z)/20:0) + LysoPC(14:0/0:0)
MLCL(0:0/14:1(11Z)/16:1(9Z)/20:1(11Z)) + PC(14:0/14:0) => CL(14:0/14:1(11Z)/16:1(9Z)/20:1(11Z)) + LysoPC(14:0/0:0)
MLCL(0:0/14:1(11Z)/16:1(9Z)/20:1(13Z)) + PC(14:0/14:0) => CL(14:0/14:1(11Z)/16:1(9Z)/20:1(13Z)) + LysoPC(14:0/0:0)
MLCL(0:0/14:1(11Z)/16:1(9Z)/22:0) + PC(14:0/14:0) => CL(14:0/14:1(11Z)/16:1(9Z)/22:0) + LysoPC(14:0/0:0)
MLCL(0:0/14:1(11Z)/16:1(9Z)/22:1(11Z)) + PC(14:0/14:0) => CL(14:0/14:1(11Z)/16:1(9Z)/22:1(11Z)) + LysoPC(14:0/0:0)
MLCL(0:0/14:1(11Z)/16:1(9Z)/22:1(9Z)) + PC(14:0/14:0) => CL(14:0/14:1(11Z)/16:1(9Z)/22:1(9Z)) + LysoPC(14:0/0:0)
MLCL(0:0/14:1(11Z)/16:1(9Z)/24:0) + PC(14:0/14:0) => CL(14:0/14:1(11Z)/16:1(9Z)/24:0) + LysoPC(14:0/0:0)
MLCL(0:0/14:1(11Z)/16:1(9Z)/24:1(11Z)) + PC(14:0/14:0) => CL(14:0/14:1(11Z)/16:1(9Z)/24:1(11Z)) + LysoPC(14:0/0:0)
MLCL(0:0/14:1(11Z)/16:1(9Z)/24:1(9Z)) + PC(14:0/14:0) => CL(14:0/14:1(11Z)/16:1(9Z)/24:1(9Z)) + LysoPC(14:0/0:0)
MLCL(0:0/14:1(11Z)/16:1(9Z)/26:0) + PC(14:0/14:0) => CL(14:0/14:1(11Z)/16:1(9Z)/26:0) + LysoPC(14:0/0:0)
MLCL(0:0/14:1(11Z)/16:1(9Z)/26:1(11Z)) + PC(14:0/14:0) => CL(14:0/14:1(11Z)/16:1(9Z)/26:1(11Z)) + LysoPC(14:0/0:0)
MLCL(0:0/14:1(11Z)/16:1(9Z)/26:1(9Z)) + PC(14:0/14:0) => CL(14:0/14:1(11Z)/16:1(9Z)/26:1(9Z)) + LysoPC(14:0/0:0)
MLCL(0:0/14:1(11Z)/16:1(9Z)/28:0) + PC(14:0/14:0) => CL(14:0/14:1(11Z)/16:1(9Z)/28:0) + LysoPC(14:0/0:0)
MLCL(0:0/14:1(11Z)/16:1(9Z)/28:1(11Z)) + PC(14:0/14:0) => CL(14:0/14:1(11Z)/16:1(9Z)/28:1(11Z)) + LysoPC(14:0/0:0)
MLCL(0:0/14:1(11Z)/16:1(9Z)/28:1(9Z)) + PC(14:0/14:0) => CL(14:0/14:1(11Z)/16:1(9Z)/28:1(9Z)) + LysoPC(14:0/0:0)
MLCL(0:0/14:1(11Z)/18:0/18:0) + PC(14:0/14:0) => CL(14:0/14:1(11Z)/18:0/18:0) + LysoPC(14:0/0:0)
MLCL(0:0/14:1(11Z)/18:0/18:1(11Z)) + PC(14:0/14:0) => CL(14:0/14:1(11Z)/18:0/18:1(11Z)) + LysoPC(14:0/0:0)
MLCL(0:0/14:1(11Z)/18:0/18:1(9Z)) + PC(14:0/14:0) => CL(14:0/14:1(11Z)/18:0/18:1(9Z)) + LysoPC(14:0/0:0)
MLCL(0:0/14:1(11Z)/18:0/20:0) + PC(14:0/14:0) => CL(14:0/14:1(11Z)/18:0/20:0) + LysoPC(14:0/0:0)
MLCL(0:0/14:1(11Z)/18:0/20:1(11Z)) + PC(14:0/14:0) => CL(14:0/14:1(11Z)/18:0/20:1(11Z)) + LysoPC(14:0/0:0)
MLCL(0:0/14:1(11Z)/18:0/20:1(13Z)) + PC(14:0/14:0) => CL(14:0/14:1(11Z)/18:0/20:1(13Z)) + LysoPC(14:0/0:0)
MLCL(0:0/14:1(11Z)/18:0/22:0) + PC(14:0/14:0) => CL(14:0/14:1(11Z)/18:0/22:0) + LysoPC(14:0/0:0)
MLCL(0:0/14:1(11Z)/18:0/22:1(11Z)) + PC(14:0/14:0) => CL(14:0/14:1(11Z)/18:0/22:1(11Z)) + LysoPC(14:0/0:0)
MLCL(0:0/14:1(11Z)/18:0/22:1(9Z)) + PC(14:0/14:0) => CL(14:0/14:1(11Z)/18:0/22:1(9Z)) + LysoPC(14:0/0:0)
MLCL(0:0/14:1(11Z)/18:0/24:0) + PC(14:0/14:0) => CL(14:0/14:1(11Z)/18:0/24:0) + LysoPC(14:0/0:0)
MLCL(0:0/14:1(11Z)/18:0/24:1(11Z)) + PC(14:0/14:0) => CL(14:0/14:1(11Z)/18:0/24:1(11Z)) + LysoPC(14:0/0:0)
MLCL(0:0/14:1(11Z)/18:0/24:1(9Z)) + PC(14:0/14:0) => CL(14:0/14:1(11Z)/18:0/24:1(9Z)) + LysoPC(14:0/0:0)
MLCL(0:0/14:1(11Z)/18:0/26:0) + PC(14:0/14:0) => CL(14:0/14:1(11Z)/18:0/26:0) + LysoPC(14:0/0:0)
MLCL(0:0/14:1(11Z)/18:0/26:1(11Z)) + PC(14:0/14:0) => CL(14:0/14:1(11Z)/18:0/26:1(11Z)) + LysoPC(14:0/0:0)
MLCL(0:0/14:1(11Z)/18:0/26:1(9Z)) + PC(14:0/14:0) => CL(14:0/14:1(11Z)/18:0/26:1(9Z)) + LysoPC(14:0/0:0)
MLCL(0:0/14:1(11Z)/18:1(11Z)/18:1(11Z)) + PC(14:0/14:0) => CL(14:0/14:1(11Z)/18:1(11Z)/18:1(11Z)) + LysoPC(14:0/0:0)
MLCL(0:0/14:1(11Z)/18:1(11Z)/18:1(9Z)) + PC(14:0/14:0) => CL(14:0/14:1(11Z)/18:1(11Z)/18:1(9Z)) + LysoPC(14:0/0:0)
MLCL(0:0/14:1(11Z)/18:1(11Z)/20:0) + PC(14:0/14:0) => CL(14:0/14:1(11Z)/18:1(11Z)/20:0) + LysoPC(14:0/0:0)
MLCL(0:0/14:1(11Z)/18:1(11Z)/20:1(11Z)) + PC(14:0/14:0) => CL(14:0/14:1(11Z)/18:1(11Z)/20:1(11Z)) + LysoPC(14:0/0:0)
MLCL(0:0/14:1(11Z)/18:1(11Z)/20:1(13Z)) + PC(14:0/14:0) => CL(14:0/14:1(11Z)/18:1(11Z)/20:1(13Z)) + LysoPC(14:0/0:0)
MLCL(0:0/14:1(11Z)/18:1(11Z)/22:0) + PC(14:0/14:0) => CL(14:0/14:1(11Z)/18:1(11Z)/22:0) + LysoPC(14:0/0:0)
MLCL(0:0/14:1(11Z)/18:1(11Z)/22:1(11Z)) + PC(14:0/14:0) => CL(14:0/14:1(11Z)/18:1(11Z)/22:1(11Z)) + LysoPC(14:0/0:0)
MLCL(0:0/14:1(11Z)/18:1(11Z)/22:1(9Z)) + PC(14:0/14:0) => CL(14:0/14:1(11Z)/18:1(11Z)/22:1(9Z)) + LysoPC(14:0/0:0)
MLCL(0:0/14:1(11Z)/18:1(11Z)/24:0) + PC(14:0/14:0) => CL(14:0/14:1(11Z)/18:1(11Z)/24:0) + LysoPC(14:0/0:0)
MLCL(0:0/14:1(11Z)/18:1(11Z)/24:1(11Z)) + PC(14:0/14:0) => CL(14:0/14:1(11Z)/18:1(11Z)/24:1(11Z)) + LysoPC(14:0/0:0)
MLCL(0:0/14:1(11Z)/18:1(11Z)/24:1(9Z)) + PC(14:0/14:0) => CL(14:0/14:1(11Z)/18:1(11Z)/24:1(9Z)) + LysoPC(14:0/0:0)
MLCL(0:0/14:1(11Z)/18:1(11Z)/26:0) + PC(14:0/14:0) => CL(14:0/14:1(11Z)/18:1(11Z)/26:0) + LysoPC(14:0/0:0)
MLCL(0:0/14:1(11Z)/18:1(11Z)/26:1(11Z)) + PC(14:0/14:0) => CL(14:0/14:1(11Z)/18:1(11Z)/26:1(11Z)) + LysoPC(14:0/0:0)
MLCL(0:0/14:1(11Z)/18:1(11Z)/26:1(9Z)) + PC(14:0/14:0) => CL(14:0/14:1(11Z)/18:1(11Z)/26:1(9Z)) + LysoPC(14:0/0:0)
MLCL(0:0/14:1(11Z)/18:1(9Z)/18:1(11Z)) + PC(14:0/14:0) => CL(14:0/14:1(11Z)/18:1(9Z)/18:1(11Z)) + LysoPC(14:0/0:0)
MLCL(0:0/14:1(11Z)/18:1(9Z)/18:1(9Z)) + PC(14:0/14:0) => CL(14:0/14:1(11Z)/18:1(9Z)/18:1(9Z)) + LysoPC(14:0/0:0)
MLCL(0:0/14:1(11Z)/18:1(9Z)/20:0) + PC(14:0/14:0) => CL(14:0/14:1(11Z)/18:1(9Z)/20:0) + LysoPC(14:0/0:0)
MLCL(0:0/14:1(11Z)/18:1(9Z)/20:1(11Z)) + PC(14:0/14:0) => CL(14:0/14:1(11Z)/18:1(9Z)/20:1(11Z)) + LysoPC(14:0/0:0)
MLCL(0:0/14:1(11Z)/18:1(9Z)/20:1(13Z)) + PC(14:0/14:0) => CL(14:0/14:1(11Z)/18:1(9Z)/20:1(13Z)) + LysoPC(14:0/0:0)
MLCL(0:0/14:1(11Z)/18:1(9Z)/22:0) + PC(14:0/14:0) => CL(14:0/14:1(11Z)/18:1(9Z)/22:0) + LysoPC(14:0/0:0)
MLCL(0:0/14:1(11Z)/18:1(9Z)/22:1(11Z)) + PC(14:0/14:0) => CL(14:0/14:1(11Z)/18:1(9Z)/22:1(11Z)) + LysoPC(14:0/0:0)
MLCL(0:0/14:1(11Z)/18:1(9Z)/22:1(9Z)) + PC(14:0/14:0) => CL(14:0/14:1(11Z)/18:1(9Z)/22:1(9Z)) + LysoPC(14:0/0:0)
MLCL(0:0/14:1(11Z)/18:1(9Z)/24:0) + PC(14:0/14:0) => CL(14:0/14:1(11Z)/18:1(9Z)/24:0) + LysoPC(14:0/0:0)
MLCL(0:0/14:1(11Z)/18:1(9Z)/24:1(11Z)) + PC(14:0/14:0) => CL(14:0/14:1(11Z)/18:1(9Z)/24:1(11Z)) + LysoPC(14:0/0:0)
MLCL(0:0/14:1(11Z)/18:1(9Z)/24:1(9Z)) + PC(14:0/14:0) => CL(14:0/14:1(11Z)/18:1(9Z)/24:1(9Z)) + LysoPC(14:0/0:0)
MLCL(0:0/14:1(11Z)/18:1(9Z)/26:0) + PC(14:0/14:0) => CL(14:0/14:1(11Z)/18:1(9Z)/26:0) + LysoPC(14:0/0:0)
MLCL(0:0/14:1(11Z)/18:1(9Z)/26:1(11Z)) + PC(14:0/14:0) => CL(14:0/14:1(11Z)/18:1(9Z)/26:1(11Z)) + LysoPC(14:0/0:0)
MLCL(0:0/14:1(11Z)/18:1(9Z)/26:1(9Z)) + PC(14:0/14:0) => CL(14:0/14:1(11Z)/18:1(9Z)/26:1(9Z)) + LysoPC(14:0/0:0)
MLCL(0:0/14:1(11Z)/20:0/20:0) + PC(14:0/14:0) => CL(14:0/14:1(11Z)/20:0/20:0) + LysoPC(14:0/0:0)
MLCL(0:0/14:1(11Z)/20:0/20:1(11Z)) + PC(14:0/14:0) => CL(14:0/14:1(11Z)/20:0/20:1(11Z)) + LysoPC(14:0/0:0)
MLCL(0:0/14:1(11Z)/20:0/20:1(13Z)) + PC(14:0/14:0) => CL(14:0/14:1(11Z)/20:0/20:1(13Z)) + LysoPC(14:0/0:0)
MLCL(0:0/14:1(11Z)/20:0/22:0) + PC(14:0/14:0) => CL(14:0/14:1(11Z)/20:0/22:0) + LysoPC(14:0/0:0)
MLCL(0:0/14:1(11Z)/20:0/22:1(11Z)) + PC(14:0/14:0) => CL(14:0/14:1(11Z)/20:0/22:1(11Z)) + LysoPC(14:0/0:0)
MLCL(0:0/14:1(11Z)/20:0/22:1(9Z)) + PC(14:0/14:0) => CL(14:0/14:1(11Z)/20:0/22:1(9Z)) + LysoPC(14:0/0:0)
MLCL(0:0/14:1(11Z)/20:0/24:0) + PC(14:0/14:0) => CL(14:0/14:1(11Z)/20:0/24:0) + LysoPC(14:0/0:0)
MLCL(0:0/14:1(11Z)/20:0/24:1(11Z)) + PC(14:0/14:0) => CL(14:0/14:1(11Z)/20:0/24:1(11Z)) + LysoPC(14:0/0:0)
MLCL(0:0/14:1(11Z)/20:0/24:1(9Z)) + PC(14:0/14:0) => CL(14:0/14:1(11Z)/20:0/24:1(9Z)) + LysoPC(14:0/0:0)
MLCL(0:0/14:1(11Z)/20:1(11Z)/20:1(11Z)) + PC(14:0/14:0) => CL(14:0/14:1(11Z)/20:1(11Z)/20:1(11Z)) + LysoPC(14:0/0:0)